Alternate Carbon Metabolism in Herbaspirillum hiltneri N3
Subsystem of KBase model GCF_001267925.1, a genome-scale metabolic model of Herbaspirillum hiltneri N3. It holds 4 reactions and 4 genes.
The model file names no subsystems; reactions are grouped by the subsystem or pathway that their identifiers have in BiGG, VMH, KEGG or MetaCyc, so a group may be only a fragment of its pathway.

reaction | equation | compartment | EC | gene rule | PMID
rxn08655_c0: Glycolate oxidase | Glycolate + Ubiquinone-8 ⇌ Glyoxalate + Ubiquinol-8 | cytosol | - | F506_RS02325 and F506_RS02330 and F506_RS02335 | -
rxn08656_c0: Glycolate oxidase | Glycolate + Menaquinone 8 → Glyoxalate + Menaquinol 8 | cytosol | - | F506_RS02325 and F506_RS02330 and F506_RS02335 | -
rxn08657_c0: Glycolate oxidase | Glycolate + 2-Demethylmenaquinone 8 → Glyoxalate + 2-Demethylmenaquinol 8 | cytosol | - | F506_RS02325 and F506_RS02330 and F506_RS02335 | -
rxn08129_c0: Amylomaltase (maltohexaose) | Maltose + Maltohexaose ⇌ D-Glucose + Maltoheptaose | cytosol | 2.4.1.25 | F506_RS13180 | -